One subsystem of Lactobacillus rhamnosus strain Lrh10 (Tjmoutinho/Lactobacillus), a genome-scale metabolic model of Lacticaseibacillus rhamnosus: 8 reactions and 11 genes.
The model file names no subsystems; reactions are grouped by the subsystem or pathway that their identifiers have in BiGG, VMH, KEGG or MetaCyc, so a group may be only a fragment of its pathway.

reaction | equation | compartment | EC | gene rule | PMID
(S)-2-Methyl-3-oxopropanoyl-CoA:pyruvate carboxyltransferase | Pyruvate + D-methylmalonyl-CoA <=> Oxaloacetate + Propionyl-CoA | cytosol | 2.1.3.1 | 47715_._170_._peg_._2115 | -
Malonyl-CoA:pyruvate carboxytransferase | Pyruvate + Malonyl-CoA <=> Acetyl-CoA + Oxaloacetate | cytosol | 2.1.3.1 | 47715_._170_._peg_._2115 | -
propanoyl-CoA:formate C-propanoyltransferase | CoA + 2-Oxobutyrate <=> Formate + Propionyl-CoA | cytosol | 2.3.1.-, 2.3.1.54 | 47715_._170_._peg_._709 | -
propanoyl-CoA:phosphate propanoyltransferase | Phosphate + Propionyl-CoA <=> CoA + Propionyl phosphate | cytosol | 2.3.1.-, 2.3.1.222, 2.3.1.8 | 47715_._170_._peg_._2628 | -
ATP:propanoate phosphotransferase | ATP + Propionate <=> ADP + Propionyl phosphate | cytosol | 2.7.2.1, 2.7.2.15 | 47715_._170_._peg_._1297 or 47715_._170_._peg_._2356 | -
3-oxopropanoate:NADP+ oxidoreductase (CoA-malonylating) | NADP + CoA + 3-Oxopropanoate <=> NADPH + H+ + Malonyl-CoA | cytosol | 1.2.1.-, 1.2.1.18, 1.2.1.75 | 47715_._170_._peg_._528 | -
(S)-Methylmalonyl-CoA hydrolase | H2O + D-methylmalonyl-CoA <=> CoA + H+ + Methylmalonate | cytosol | 3.1.2.17 | 47715_._170_._peg_._2372 | -
2-Hydroxybutyrate:NAD+ oxidoreductase | NAD + 2-Hydroxybutyrate <=> NADH + H+ + 2-Oxobutyrate | cytosol | 1.1.1.27 | 47715_._170_._peg_._103 or 47715_._170_._peg_._1074 or 47715_._170_._peg_._359 or 47715_._170_._peg_._749 | -

Subsystem: Propanoate metabolism